The Consensus Genome-Scale Metabolic Model of Yeast (hongzhonglu/digital_cell_course): Histidine metabolism
Organism: Saccharomyces cerevisiae S288C
12 reactions and 9 genes.

1. ATP phosphoribosyltransferase, EC 2.4.2.17
   ATP + PRPP => 5-phosphoribosyl-ATP + diphosphate  (cytoplasm)
   Genes: HIS1

2. phosphoribosyl-ATP pyrophosphatase, EC 1.1.1.23, 3.5.4.19, 3.6.1.31
   5-phosphoribosyl-ATP + H2O => 1-(5-phosphoribosyl)-5'-AMP + diphosphate + H+  (cytoplasm)
   Genes: HIS4

3. phosphoribosyl-AMP cyclohydrolase, EC 1.1.1.23, 3.5.4.19, 3.6.1.31
   1-(5-phosphoribosyl)-5'-AMP + H2O => 1-(5-phospho-D-ribosyl)-5-[(5-phospho-D-ribosylamino)methylideneamino]imidazole-4-carboxamide  (cytoplasm)
   Genes: HIS4
   Evidence: PMID 7049842

4. 1-(5-phosphoribosyl)-5-[(5-phosphoribosylamino)methylideneamino)imidazole-4-carboxamide isomerase, EC 5.3.1.16
   1-(5-phospho-D-ribosyl)-5-[(5-phospho-D-ribosylamino)methylideneamino]imidazole-4-carboxamide => 5-[(5-phospho-1-deoxy-D-ribulos-1-ylamino)methylideneamino]-1-(5-phospho-D-ribosyl)imidazole-4-carboxamide  (cytoplasm)
   Genes: HIS6

5. Imidazole-glycerol-3-phosphate synthase, EC 2.4.2.-, 4.1.3.-
   5-[(5-phospho-1-deoxy-D-ribulos-1-ylamino)methylideneamino]-1-(5-phospho-D-ribosyl)imidazole-4-carboxamide + L-glutamine => AICAR + D-erythro-1-(imidazol-4-yl)glycerol 3-phosphate + H+ + L-glutamate  (cytoplasm)
   Genes: HIS7

6. imidazoleglycerol-phosphate dehydratase, EC 4.2.1.19
   D-erythro-1-(imidazol-4-yl)glycerol 3-phosphate => 3-(imidazol-4-yl)-2-oxopropyl dihydrogen phosphate + H2O  (cytoplasm)
   Genes: HIS3

7. histidinol-phosphate transaminase, EC 2.6.1.9
   3-(imidazol-4-yl)-2-oxopropyl dihydrogen phosphate + L-glutamate => 2-oxoglutarate + L-histidinol phosphate  (cytoplasm)
   Genes: HIS5

8. histidinol-phosphatase, EC 3.1.3.15
   H2O + L-histidinol phosphate => L-histidinol + phosphate  (cytoplasm)
   Genes: HIS2

9. histidinol dehydrogenase, EC 1.1.1.23, 3.5.4.19, 3.6.1.31
   H2O + L-histidinol + 2 NAD => 3 H+ + L-histidine + 2 NADH  (cytoplasm)
   Genes: HIS4

10. hnRNP arginine N-methyltransferase, EC 2.1.1.-
   L-histidine + S-adenosyl-L-methionine => H+ + N(pros)-methyl-L-histidine + S-adenosyl-L-homocysteine  (cytoplasm)
   Genes: HMT1
   Evidence: PMID 8647869
   Note: MetaNetX ID curated (PR #220)

11. raffinose invertase
   H2O + raffinose => D-fructose + melibiose  (extracellular)
   Evidence: PMID 4967422
   Note: model.S(612,2007) curated (PR #222)

12. Imidazole acetaldehyde:NAD+ oxidoreductase, EC 1.2.1.3
   H2O + NAD + Imidazole-4-acetaldehyde <=> 2 H+ + NADH + Imidazole-4-acetate  (cytoplasm)
   Genes: HFD1
   Note: added after new annotation (PR #142) | model.S(601,3660) curated (PR #222)